Path2Models BMID000000141025: genome-scale metabolic model of Buchnera aphidicola subsp. Cinara cedri (strain Cc)
Generated automatically from KEGG and MetaCyc with the SuBliMinaL Toolbox for the Path2Models project (PMID 24180668). The file also holds 593 placeholder transport steps without genes, one for each metabolite, which are not listed.

The model has 463 reactions, 1130 metabolites and 391 genes. Metabolites by compartment: intracellular 550, extracellular 547, biomass 33.
The model assigns no subsystems; reactions are grouped by the KEGG pathway of their KEGG reaction, so a group may be only a fragment of its pathway. Arrows are two-way because the pipeline did not curate directions.

Subsystems (reactions, genes):
- Reactions with no subsystem: 100, 114
- Fatty acid biosynthesis: 41, 6
- Purine metabolism: 40, 32
- Pyrimidine metabolism: 25, 32
- Phenylalanine, tyrosine and tryptophan biosynthesis: 24, 24
- Aminoacyl-tRNA biosynthesis: 22, 46
- Valine, leucine and isoleucine biosynthesis: 20, 19
- Glycolysis / Gluconeogenesis: 19, 25
- Pentose phosphate pathway: 17, 23
- Cysteine and methionine metabolism: 16, 13
- Glycine, serine and threonine metabolism: 15, 19
- Pyruvate metabolism: 14, 15
- Lysine biosynthesis: 14, 18
- One carbon pool by folate: 14, 12
- Methane metabolism: 13, 19
- Carbon fixation in photosynthetic organisms: 11, 15
- Biotin metabolism: 11, 7
- Arginine and proline metabolism: 10, 14
- Pantothenate and CoA biosynthesis: 10, 14
- Histidine metabolism: 10, 16
- Citrate cycle (TCA cycle): 9, 7
- Riboflavin metabolism: 9, 7
- Carbon fixation pathways in prokaryotes: 8, 13
- Terpenoid backbone biosynthesis: 8, 6
- Peptidoglycan biosynthesis: 8, 8
- Valine, leucine and isoleucine degradation: 7, 8
- Alanine, aspartate and glutamate metabolism: 7, 13
- Fructose and mannose metabolism: 6, 6
- Biosynthesis of unsaturated fatty acids: 6, 5
- Porphyrin and chlorophyll metabolism: 6, 6
- Sulfur metabolism: 6, 8
- Amino sugar and nucleotide sugar metabolism: 5, 6
- Glutathione metabolism: 5, 7
- Nicotinate and nicotinamide metabolism: 5, 3
- Inositol phosphate metabolism: 4, 3
- C5-Branched dibasic acid metabolism: 4, 7
- Phenylalanine metabolism: 4, 1
- Selenocompound metabolism: 4, 3
- Lipoic acid metabolism: 4, 2
- Galactose metabolism: 4, 1
- Glyoxylate and dicarboxylate metabolism: 3, 3
- Butanoate metabolism: 3, 7
- Tyrosine metabolism: 3, 1
- Nitrogen metabolism: 3, 2
- Glucosinolate biosynthesis: 3, 3
- D-Glutamine and D-glutamate metabolism: 3, 3
- Lysine degradation: 2, 2
- Tropane, piperidine and pyridine alkaloid biosynthesis: 2, 1
- Isoquinoline alkaloid biosynthesis: 2, 1
- Taurine and hypotaurine metabolism: 2, 3
- Vitamin B6 metabolism: 2, 2
- Folate biosynthesis: 2, 2
- Thiamine metabolism: 2, 2
- Starch and sucrose metabolism: 1, 2
- Pentose and glucuronate interconversions: 1, 2
- Cyanoamino acid metabolism: 1, 2
- Ubiquinone and other terpenoid-quinone biosynthesis: 1, 1
- Novobiocin biosynthesis: 1, 1
- Streptomycin biosynthesis: 1, 1
- Fatty acid elongation: 1, 1
- Zeatin biosynthesis: 1, 1
- Biosynthesis of ansamycins: 1, 1
- Glycerophospholipid metabolism: 1, 1
- beta-Alanine metabolism: 1, 1

Biomass reaction BIOMASS_REACTION: glycine + L-tyrosine zwitterion + L-aspartate(1-) + L-lysinium(1+) + L-threonine zwitterion + L-isoleucine zwitterion + L-leucine zwitterion + L-valine zwitterion + L-argininium(1+) + L-asparagine zwitterion + glutamate(1-) + L-glutamine zwitterion + L-proline + L-histidine zwitterion + L-alanine zwitterion + L-serine + L-cysteine zwitterion + L-methionine zwitterion + L-phenylalanine + L-tryptophan zwitterion + AMP + GMP(3-) + CMP + UMP(2-) + dAMP + dGMP(2-) + dCMP(2-) + dTMP + glycogen + ATP => ADP + phosphate + biomass